BV (cumbof/muODE): chitin degradation III (Serratia)
Organism: an organism or community that the file does not name
8 reactions and 7 genes.

reaction | equation | compartment | EC | gene rule | PMID
rxn00016_c0: chitobiose N-acetylglucosaminohydrolase | H2O + Chitobiose -> 2 N-Acetyl-D-glucosamine | cytosol | 3.2.1.52 | CP000139_1_1216 or CP000139_1_2225 or CP000139_1_3278 or CP000139_1_4163 or CP000139_1_4165 or CP000139_1_551 or CP000139_1_89 | -
rxn02495_c0: beta-D-Galactosyl-1,4-beta-D-glucosylceramide N-acetylhexosaminohydrolase | H2O + GA2 -> LacCer + N-Acetyl-D-chondrosamine | cytosol | 3.2.1.52 | CP000139_1_1216 or CP000139_1_2225 or CP000139_1_3278 or CP000139_1_4163 or CP000139_1_4165 or CP000139_1_551 or CP000139_1_89 | -
rxn02922_c0: Trihexosylceramide N-acetylhexosaminohydrolase | H2O + Globoside -> N-Acetyl-D-chondrosamine + Trihexosylceramide | cytosol | 3.2.1.52 | CP000139_1_1216 or CP000139_1_2225 or CP000139_1_3278 or CP000139_1_4163 or CP000139_1_4165 or CP000139_1_551 or CP000139_1_89 | -
rxn06737_c0: N-Acetyl-D-galactosaminyl-(N-acetylneuraminyl)-D-galactosyl-D- glucosylceramide N-acetylhexosaminohydrolase | H2O + GM2 -> N-Acetyl-D-chondrosamine + GM3 | cytosol | 3.2.1.52 | CP000139_1_1216 or CP000139_1_2225 or CP000139_1_3278 or CP000139_1_4163 or CP000139_1_4165 or CP000139_1_551 or CP000139_1_89 | -
rxn15005_c0: chitobiose N-acetylglucosaminohydrolase | H2O + Chitobiose -> 2 N-Acetyl-beta-D-glucosamine | cytosol | 3.2.1.52 | CP000139_1_1216 or CP000139_1_2225 or CP000139_1_3278 or CP000139_1_4163 or CP000139_1_4165 or CP000139_1_551 or CP000139_1_89 | -
rxn15406_c0: beta-D-Galactosyl-1,4-beta-D-glucosylceramide N-acetylhexosaminohydrolase | H2O + GA2 -> LacCer + N-Acetyl-beta-D-galactosamine | cytosol | 3.2.1.52 | CP000139_1_1216 or CP000139_1_2225 or CP000139_1_3278 or CP000139_1_4163 or CP000139_1_4165 or CP000139_1_551 or CP000139_1_89 | -
rxn15451_c0: Trihexosylceramide N-acetylhexosaminohydrolase | H2O + Globoside -> Trihexosylceramide + N-Acetyl-beta-D-galactosamine | cytosol | 3.2.1.52 | CP000139_1_1216 or CP000139_1_2225 or CP000139_1_3278 or CP000139_1_4163 or CP000139_1_4165 or CP000139_1_551 or CP000139_1_89 | -
rxn15478_c0: N-Acetyl-D-galactosaminyl-(N-acetylneuraminyl)-D-galactosyl-D- glucosylceramide N-acetylhexosaminohydrolase | H2O + GM2 -> GM3 + N-Acetyl-beta-D-galactosamine | cytosol | 3.2.1.52 | CP000139_1_1216 or CP000139_1_2225 or CP000139_1_3278 or CP000139_1_4163 or CP000139_1_4165 or CP000139_1_551 or CP000139_1_89 | -